AGORA2 Eubacterium rectale DSM 17629: Valine, leucine, and isoleucine metabolism
Organism: Eubacterium rectale DSM 17629
25 reactions and 18 genes.

reaction | equation | compartment | EC | gene rule | PMID
acyl-CoA dehydrogenase (Isobutiryl-CoA) | 2 isobutyryl-CoA(4-) + O2 → 2 2-Methylprop-2-enoyl-CoA + 2 H2O | cytosol | 1.3.8.1 | EUR_03530 | -
dihydroxy-acid dehydratase (2,3-dihydroxy-3-methylbutanoate) | (R)-2,3-Dihydroxy-3-methylbutanoate → 3-methyl-2-oxobutanoate + H2O | cytosol | 4.2.1.9 | 657318.4.1249.peg | -
3-methyl-2-oxobutanoate synthase | 3-Carboxy-3-hydroxy-4-methylpentanoate + CoA + H+ ⇌ 3-methyl-2-oxobutanoate + Acetyl-CoA + H2O | cytosol | 2.3.3.13, 4.1.3.12 | 657318.4.2635.peg or 657318.4.2934.peg | -
Valine Transaminase | 2-Oxoglutarate + L-valine ⇌ 3-methyl-2-oxobutanoate + L-glutamate | cytosol | 2.6.1.42, 2.6.1.6 | 657318.4.2593_18.peg | -
Isoleucine Transaminase | 2-Oxoglutarate + L-isoleucine ⇌ 3-methyl-2-oxopentanoate + L-glutamate | cytosol | 2.6.1.42 | 657318.4.2593_18.peg | -
2-oxoisovalerate dehydrogenase (acylating; 3-methyl-2-oxopentanoate) | 3-methyl-2-oxopentanoate + CoA + NAD+ → 2-methylbutanoyl-CoA(4-) + CO2 + NADH | cytosol | 1.2.1.25 | - | -
(S)-2-methylbutanoyl-CoA:oxygen 2,3-oxidoreductase | 2 2-methylbutanoyl-CoA(4-) + O2 → 2 2-methylcrotonoyl-CoA(4-) + 2 H2O | cytosol | 1.3.8.1 | EUR_03530 | -
Leucine Transaminase | 2-Oxoglutarate + L-leucine ⇌ 4-methyl-2-oxopentanoate + L-glutamate | cytosol | 2.6.1.42, 2.6.1.6, 2.6.1.67 | 657318.4.2593_18.peg | -
2-oxoisovalerate dehydrogenase (acylating; 4-methyl-2-oxopentaoate) | 4-methyl-2-oxopentanoate + CoA + NAD+ ⇌ CO2 + Isovaleryl-CoA + NADH | cytosol | 1.2.1.25 | - | -
(2R,3S)-3-methylmalate:NAD+ oxidoreductase | D-erythro-3-Methylmalate + NAD+ → 2-Oxobutanoate + CO2 + NADH | cytosol | - | 657318.4.1250.peg | -
(S)-2-Aceto-2-hydroxybutanoate pyruvate-lyase (carboxylating) | 2-Oxobutanoate + Hydroxy ethyl Thiamin diphosphate ⇌ (S)-2-Aceto-2-hydroxybutanoate + Thiamine diphosphate | cytosol | 2.2.1.6 | 657318.4.1248_6.peg or 657318.4.1421_7.peg or 657318.4.2074_6.peg or 657318.4.2075_7.peg | -
(S)-2-Aceto-2-hydroxybutanoate isomerase | (S)-2-Aceto-2-hydroxybutanoate ⇌ (R)-3-Hydroxy-3-methyl-2-oxopentanoate | cytosol | 1.1.1.86, 5.4.99.3 | EUR_16580 | -
(R)-2,3-Dihydroxy-3-methylpentanoate:NADP+ oxidoreductase | (R)-2,3-Dihydroxy-3-methylpentanoate + NADP+ ⇌ (R)-3-Hydroxy-3-methyl-2-oxopentanoate + H+ + NADPH | cytosol | 1.1.1.86 | EUR_16580 | -
ketol-acid reductoisomerase (2-Acetolactate) | (S)-2-Aceto-2-hydroxybutanoate + H+ + NADPH ⇌ (R)-2,3-Dihydroxy-3-methylpentanoate + NADP+ | cytosol | 1.1.1.86 | 657318.4.1420.peg | -
Dihydroxy-acid dehydratase (2,3-dihydroxy-3-methylpentanoate) | (R)-2,3-Dihydroxy-3-methylpentanoate → 3-methyl-2-oxopentanoate + H2O | cytosol | 4.2.1.9 | 657318.4.1249.peg | -
pyruvatethiamin diphosphate acetaldehydetransferase | H+ + Pyruvate + Thiamine diphosphate → CO2 + Hydroxy ethyl Thiamin diphosphate | cytosol | 2.2.1.6 | (EUR_14720 or EUR_22740) and (EUR_16590 or EUR_22750) | -
2-Acetolactate pyruvate-lyase (carboxylating) | (S)-2-Acetolactate + Thiamine diphosphate ⇌ Hydroxy ethyl Thiamin diphosphate + Pyruvate | cytosol | 2.2.1.6 | 657318.4.1248_6.peg or 657318.4.1421_7.peg or 657318.4.2074_6.peg or 657318.4.2075_7.peg | -
3-isopropylmalate dehydrogenase (EC 1.1.1.85) | 3-Carboxy-2-hydroxy-4-methylpentanoate + NAD+ ⇌ 3-Carboxy-4-methyl-2-oxopentanoate + H+ + NADH | cytosol | 1.1.1.85 | 657318.4.1250.peg | -
2-Oxo-4-methyl-3-carboxypentanoate decarboxylation | 3-Carboxy-4-methyl-2-oxopentanoate + H+ → 4-methyl-2-oxopentanoate + CO2 | cytosol | 1.1.1.85 | - | -
3-isopropylmalate dehydratase | 3-Carboxy-2-hydroxy-4-methylpentanoate ⇌ 2-Isopropylmaleate + H2O | cytosol | 4.2.1.33 | 657318.4.1415_16.peg | -
2-isopropylmalate hydratase | 2-Isopropylmaleate + H2O ⇌ 3-Carboxy-3-hydroxy-4-methylpentanoate | cytosol | 4.2.1.33 | 657318.4.1415_16.peg | -
ketol-acid reductoisomerase (2,3-dihydroxy-3-methylbutanoate) | (R)-2,3-Dihydroxy-3-methylbutanoate + NADP+ ⇌ (S)-2-Acetolactate + H+ + NADPH | cytosol | 1.1.1.86 | 657318.4.1420.peg | -
(S)-2-Acetolactate isomerase | (S)-2-Acetolactate ⇌ 2-Oxo-3-hydroxyisovalerate | cytosol | 5.4.99.3, 1.1.1.86 | 657318.4.1420.peg | -
ketol-acid reductoisomerase (2,3-dihydroxy-3-methylbutanoate) | (R)-2,3-Dihydroxy-3-methylbutanoate + NADP+ ⇌ 2-Oxo-3-hydroxyisovalerate + H+ + NADPH | cytosol | 1.1.1.86 | 657318.4.1420.peg | -
2-Methylacetyl-CoA thiolase | 2-methylacetoacetyl-CoA(4-) + CoA → Acetyl-CoA + Propanoyl-CoA | cytosol | 2.3.1.16 | EUR_03510 | -

Genes: EUR_16580, 657318.4.2635.peg, 657318.4.2934.peg, 657318.4.1248_6.peg, 657318.4.1421_7.peg, 657318.4.2074_6.peg, 657318.4.2075_7.peg, EUR_14720, EUR_22740, EUR_16590, EUR_22750, EUR_03530, 657318.4.1420.peg, 657318.4.1249.peg, 657318.4.2593_18.peg, 657318.4.1250.peg, 657318.4.1415_16.peg, EUR_03510